Glycerophospholipid metabolism in Blautia nov ERR1022339 (part 2 of 2)
Subsystem of AGORA2 Blautia nov ERR1022339, a genome-scale metabolic model of Blautia nov ERR1022339, version 2.01. It holds 165 reactions and 24 genes.

- CDP-1,2-dianteisopentadecanoylglycerol (12-methyl-tetradecanoyl, anteiso-C15) + L-serine → CMP + proton + Phosphatidylserine (12-methyl-tetradecanoyl, anteiso-C15) in the cytosol. anteisopentadecanoyl-CDPdiacylglycerol-serine O-phosphatidyltransferase (EC 2.7.8.8), encoded by ERR1022339.contigs.RAST.CDS.1614. MetaNetX MNXR28687.
- proton + Phosphatidylserine (12-methyl-tetradecanoyl, anteiso-C15) → Carbon dioxide + Phosphatidylethanolamine (12-methyl-tetradecanoyl, anteiso-C15) in the cytosol. anteisopentadecanoyl-phosphatidylserine decarboxylase (EC 4.1.1.65), encoded by ERR1022339.contigs.RAST.CDS.1613. MetaNetX MNXR28693.
- fa12coa,Anteiso-C17:0 CoA Anteisoheptadecanoyl-CoA + Glycerol 3-phosphate → 1-anteisoheptadecanoyl-sn-glycerol 3-phosphate (14-methyl-hexadecanoyl, anteiso-C17) + Coenzyme A in the cytosol. anteisoheptadecanoyl-glycerol-3-phosphate O-acyltransferase (EC 2.3.1.15), encoded by ERR1022339.contigs.RAST.CDS.3404 and ERR1022339.contigs.RAST.CDS.2750. MetaNetX MNXR28663.
- 1-anteisoheptadecanoyl-sn-glycerol 3-phosphate (14-methyl-hexadecanoyl, anteiso-C17) + fa12coa,Anteiso-C17:0 CoA Anteisoheptadecanoyl-CoA → Coenzyme A + 1,2-dianteisoheptadecanoyl-sn-glycerol 3-phosphate (14-methyl-hexadecanoyl, anteiso-C17) in the cytosol. anteisoheptadecanoyl-1-acylglycerol-3-phosphate O-acyltransferase (EC 2.3.1.51), encoded by ERR1022339.contigs.RAST.CDS.2653 or ERR1022339.contigs.RAST.CDS.314. MetaNetX MNXR28671.
- CTP + proton + 1,2-dianteisoheptadecanoyl-sn-glycerol 3-phosphate (14-methyl-hexadecanoyl, anteiso-C17) → CDP-1,2-dianteisoheptadecanoylglycerol (14-methyl-hexadecanoyl, anteiso-C17) + Diphosphate in the cytosol. anteisoheptadecanoyl-phosphatidate cytidylyltransferase (EC 2.7.7.41), encoded by ERR1022339.contigs.RAST.CDS.3467. MetaNetX MNXR80502.
- CDP-1,2-dianteisoheptadecanoylglycerol (14-methyl-hexadecanoyl, anteiso-C17) + Glycerol 3-phosphate → CMP + proton + Phosphatidylglycerophosphate (14-methyl-hexadecanoyl, anteiso-C17) in the cytosol. anteisoheptadecanoyl-CDPdiacylglycerolsn-glycerol-3-phosphate 3-phosphatidyltransferase (EC 2.7.8.5), encoded by ERR1022339.contigs.RAST.CDS.2801 or ERR1022339.contigs.RAST.CDS.2462 or ERR1022339.contigs.RAST.CDS.105. MetaNetX MNXR28717.
- Water + Phosphatidylglycerophosphate (14-methyl-hexadecanoyl, anteiso-C17) → Phosphatidylglycerol (14-methyl-hexadecanoyl, anteiso-C17) + hydrogenphosphate in the cytosol. anteisoheptadecanoyl-Phosphatidylglycerophosphate phosphohydrolase (EC 3.1.3.27), encoded by ERR1022339.contigs.RAST.CDS.2206. MetaNetX MNXR28723.
- CDP-1,2-dianteisoheptadecanoylglycerol (14-methyl-hexadecanoyl, anteiso-C17) + L-serine → CMP + proton + Phosphatidylserine (14-methyl-hexadecanoyl, anteiso-C17) in the cytosol. anteisoheptadecanoyl-CDPdiacylglycerol-serine O-phosphatidyltransferase (EC 2.7.8.8), encoded by ERR1022339.contigs.RAST.CDS.1614. MetaNetX MNXR28684.
- proton + Phosphatidylserine (14-methyl-hexadecanoyl, anteiso-C17) → Carbon dioxide + Phosphatidylethanolamine (14-methyl-hexadecanoyl, anteiso-C17) in the cytosol. anteisoheptadecanoyl-phosphatidylserine decarboxylase (EC 4.1.1.65), encoded by ERR1022339.contigs.RAST.CDS.1613. MetaNetX MNXR28690.
- Glycerol 3-phosphate + proton + fa1coa,Iso-C14:0 CoA Isotetradecanoyl-CoA → 1-isotetradecanoyl-sn-glycerol 3-phosphate (12-methyl-tridecanoyl, iso-C14) + Coenzyme A in the cytosol. isotetradecanoyl-glycerol-3-phosphate O-acyltransferase (EC 2.3.1.15), encoded by ERR1022339.contigs.RAST.CDS.2750 and ERR1022339.contigs.RAST.CDS.3404. MetaNetX MNXR28664.
- 1-isotetradecanoyl-sn-glycerol 3-phosphate (12-methyl-tridecanoyl, iso-C14) + fa1coa,Iso-C14:0 CoA Isotetradecanoyl-CoA → Coenzyme A + proton + 1,2-diisotetradecanoyl-sn-glycerol 3-phosphate (12-methyl-tridecanoyl, iso-C14) in the cytosol. isotetradecanoyl-1-acylglycerol-3-phosphate O-acyltransferase (EC 2.3.1.51), encoded by ERR1022339.contigs.RAST.CDS.314 or ERR1022339.contigs.RAST.CDS.2653. MetaNetX MNXR28673.
- CTP + proton + 1,2-diisotetradecanoyl-sn-glycerol 3-phosphate (12-methyl-tridecanoyl, iso-C14) → CDP-1,2-diisotetradecanoylglycerol (12-methyl-tridecanoyl, iso-C14) + Diphosphate in the cytosol. isotetradecanoyl-phosphatidate cytidylyltransferase (EC 2.7.7.41), encoded by ERR1022339.contigs.RAST.CDS.3467. MetaNetX MNXR80503.
- CDP-1,2-diisotetradecanoylglycerol (12-methyl-tridecanoyl, iso-C14) + Glycerol 3-phosphate → CMP + proton + Phosphatidylglycerophosphate (12-methyltridecanoyl, iso-C14) in the cytosol. isotetradecanoyl-CDPdiacylglycerolsn-glycerol-3-phosphate 3-phosphatidyltransferase (EC 2.7.8.5), encoded by ERR1022339.contigs.RAST.CDS.105 or ERR1022339.contigs.RAST.CDS.2462 or ERR1022339.contigs.RAST.CDS.2801. MetaNetX MNXR28718.
- Water + Phosphatidylglycerophosphate (12-methyltridecanoyl, iso-C14) → Phosphatidylglycerol (12-methyltridecanoyl, iso-C14) + hydrogenphosphate in the cytosol. isotetradecanoyl-Phosphatidylglycerophosphate phosphohydrolase (EC 3.1.3.27), encoded by ERR1022339.contigs.RAST.CDS.2206. MetaNetX MNXR28724.
- CDP-1,2-diisotetradecanoylglycerol (12-methyl-tridecanoyl, iso-C14) + L-serine → CMP + proton + Phosphatidylserine (12-methyl-tridecanoyl, iso-C14) in the cytosol. isotetradecanoyl-CDPdiacylglycerol-serine O-phosphatidyltransferase (EC 2.7.8.8), encoded by ERR1022339.contigs.RAST.CDS.1614. MetaNetX MNXR28685.
- proton + Phosphatidylserine (12-methyl-tridecanoyl, iso-C14) → Carbon dioxide + Phosphatidylethanolamine (12-methyl-tridecanoyl, iso-C14) in the cytosol. isotetradecanoyl-phosphatidylserine decarboxylase (EC 4.1.1.65), encoded by ERR1022339.contigs.RAST.CDS.1613. MetaNetX MNXR28691.
- Glycerol 3-phosphate + proton + fa3coa,Iso-C15:0 CoA Isopentadecanoyl-CoA → 1-isopentadecanoyl-sn-glycerol 3-phosphate (13-methyl-tetradecanoyl, iso-C15) + Coenzyme A in the cytosol. isopentadecanoyl-glycerol-3-phosphate O-acyltransferase (EC 2.3.1.15), encoded by ERR1022339.contigs.RAST.CDS.2750 and ERR1022339.contigs.RAST.CDS.3404. MetaNetX MNXR28665.
- 1-isopentadecanoyl-sn-glycerol 3-phosphate (13-methyl-tetradecanoyl, iso-C15) + fa3coa,Iso-C15:0 CoA Isopentadecanoyl-CoA → Coenzyme A + proton + 1,2-diisopentadecanoyl-sn-glycerol 3-phosphate (13-methyl-tetradecanoyl, iso-C15) in the cytosol. isopentadecanoyl-1-acylglycerol-3-phosphate O-acyltransferase (EC 2.3.1.51), encoded by ERR1022339.contigs.RAST.CDS.314 or ERR1022339.contigs.RAST.CDS.2653. MetaNetX MNXR28674.
- CTP + proton + 1,2-diisopentadecanoyl-sn-glycerol 3-phosphate (13-methyl-tetradecanoyl, iso-C15) → CDP-1,2-diisopentadecanoylglycerol (13-methyl-tetradecanoyl, iso-C15) + Diphosphate in the cytosol. isopentadecanoyl-phosphatidate cytidylyltransferase (EC 2.7.7.41), encoded by ERR1022339.contigs.RAST.CDS.3467. MetaNetX MNXR80504.
- CDP-1,2-diisopentadecanoylglycerol (13-methyl-tetradecanoyl, iso-C15) + Glycerol 3-phosphate → CMP + proton + Phosphatidylglycerophosphate (13-methyltetradecanoyl, iso-C15) in the cytosol. isopentadecanoyl-CDPdiacylglycerolsn-glycerol-3-phosphate 3-phosphatidyltransferase (EC 2.7.8.5), encoded by ERR1022339.contigs.RAST.CDS.105 or ERR1022339.contigs.RAST.CDS.2462 or ERR1022339.contigs.RAST.CDS.2801. MetaNetX MNXR28719.
- Water + Phosphatidylglycerophosphate (13-methyltetradecanoyl, iso-C15) → Phosphatidylglycerol (13-methyltetradecanoyl, iso-C15) + hydrogenphosphate in the cytosol. isopentadecanoyl-Phosphatidylglycerophosphate phosphohydrolase (EC 3.1.3.27), encoded by ERR1022339.contigs.RAST.CDS.2206. MetaNetX MNXR28725.
- CDP-1,2-diisopentadecanoylglycerol (13-methyl-tetradecanoyl, iso-C15) + L-serine → CMP + proton + Phosphatidylserine (13-methyl-tetradecanoyl, iso-C15) in the cytosol. isopentadecanoyl-CDPdiacylglycerol-serine O-phosphatidyltransferase (EC 2.7.8.8), encoded by ERR1022339.contigs.RAST.CDS.1614. MetaNetX MNXR28686.
- proton + Phosphatidylserine (13-methyl-tetradecanoyl, iso-C15) → Carbon dioxide + Phosphatidylethanolamine (13-methyl-tetradecanoyl, iso-C15) in the cytosol. isopentadecanoyl-phosphatidylserine decarboxylase (EC 4.1.1.65), encoded by ERR1022339.contigs.RAST.CDS.1613. MetaNetX MNXR28692.
- Glycerol 3-phosphate + proton + fa6coa,Iso-C16:0 CoA Isohexadecanoyl-CoA → 1-isohexadecanoyl-sn-glycerol 3-phosphate (14-methyl-pentadecanoyl, iso-C16) + Coenzyme A in the cytosol. isohexadecanoyl-glycerol-3-phosphate O-acyltransferase (EC 2.3.1.15), encoded by ERR1022339.contigs.RAST.CDS.3404 and ERR1022339.contigs.RAST.CDS.2750. MetaNetX MNXR28667.
- 1-isohexadecanoyl-sn-glycerol 3-phosphate (14-methyl-pentadecanoyl, iso-C16) + fa6coa,Iso-C16:0 CoA Isohexadecanoyl-CoA → Coenzyme A + proton + 1,2-diisohexadecanoyl-sn-glycerol 3-phosphate (14-methyl-pentadecanoyl, iso-C16) in the cytosol. isohexadecanoyl-1-acylglycerol-3-phosphate O-acyltransferase (EC 2.3.1.51), encoded by ERR1022339.contigs.RAST.CDS.314 or ERR1022339.contigs.RAST.CDS.2653. MetaNetX MNXR28676.
- CTP + proton + 1,2-diisohexadecanoyl-sn-glycerol 3-phosphate (14-methyl-pentadecanoyl, iso-C16) → CDP-1,2-diisohexadecanoylglycerol (14-methyl-pentadecanoyl, iso-C16) + Diphosphate in the cytosol. isohexadecanoyl-phosphatidate cytidylyltransferase (EC 2.7.7.41), encoded by ERR1022339.contigs.RAST.CDS.3467. MetaNetX MNXR80506.
- CDP-1,2-diisohexadecanoylglycerol (14-methyl-pentadecanoyl, iso-C16) + Glycerol 3-phosphate → CMP + proton + Phosphatidylglycerophosphate (14-methylpentadecanoyl, iso-C16) in the cytosol. isohexadecanoyl-CDPdiacylglycerolsn-glycerol-3-phosphate 3-phosphatidyltransferase (EC 2.7.8.5), encoded by ERR1022339.contigs.RAST.CDS.105 or ERR1022339.contigs.RAST.CDS.2801 or ERR1022339.contigs.RAST.CDS.2462. MetaNetX MNXR28721.
- Water + Phosphatidylglycerophosphate (14-methylpentadecanoyl, iso-C16) → Phosphatidylglycerol (14-methylpentadecanoyl, iso-C16) + hydrogenphosphate in the cytosol. isohexadecanoyl-Phosphatidylglycerophosphate phosphohydrolase (EC 3.1.3.27), encoded by ERR1022339.contigs.RAST.CDS.2206. MetaNetX MNXR28727.
- CDP-1,2-diisohexadecanoylglycerol (14-methyl-pentadecanoyl, iso-C16) + L-serine → CMP + proton + Phosphatidylserine (14-methyl-pentadecanoyl, iso-C16) in the cytosol. isohexadecanoyl-CDPdiacylglycerol-serine O-phosphatidyltransferase (EC 2.7.8.8), encoded by ERR1022339.contigs.RAST.CDS.1614. MetaNetX MNXR28688.
- proton + Phosphatidylserine (14-methyl-pentadecanoyl, iso-C16) → Carbon dioxide + Phosphatidylethanolamine (14-methyl-pentadecanoyl, iso-C16) in the cytosol. isohexadecanoyl-phosphatidylserine decarboxylase (EC 4.1.1.65), encoded by ERR1022339.contigs.RAST.CDS.1613. MetaNetX MNXR28694.
- Glycerol 3-phosphate + fa11coa, Iso-C17:0 CoA Isoheptadecanoyl-CoA → 1-isoheptadecanoyl-sn-glycerol 3-phosphate (15-methyl-hexadecanoyl, iso-C17) + Coenzyme A in the cytosol. isoheptadecanoyl-glycerol-3-phosphate O-acyltransferase (EC 2.3.1.15), encoded by ERR1022339.contigs.RAST.CDS.3404 and ERR1022339.contigs.RAST.CDS.2750. MetaNetX MNXR28662.
- 1-isoheptadecanoyl-sn-glycerol 3-phosphate (15-methyl-hexadecanoyl, iso-C17) + fa11coa, Iso-C17:0 CoA Isoheptadecanoyl-CoA → Coenzyme A + 1,2-diisoheptadecanoyl-sn-glycerol 3-phosphate (15-methyl-hexadecanoyl, iso-C17) in the cytosol. isoheptadecanoyl-1-acylglycerol-3-phosphate O-acyltransferase (EC 2.3.1.51), encoded by ERR1022339.contigs.RAST.CDS.314 or ERR1022339.contigs.RAST.CDS.2653. MetaNetX MNXR28672.
- CTP + proton + 1,2-diisoheptadecanoyl-sn-glycerol 3-phosphate (15-methyl-hexadecanoyl, iso-C17) → CDP-1,2-diisoheptadecanoylglycerol (15-methyl-hexadecanoyl, iso-C17) + Diphosphate in the cytosol. isoheptadecanoyl-phosphatidate cytidylyltransferase (EC 2.7.7.41), encoded by ERR1022339.contigs.RAST.CDS.3467. MetaNetX MNXR80501.
- CDP-1,2-diisoheptadecanoylglycerol (15-methyl-hexadecanoyl, iso-C17) + Glycerol 3-phosphate → CMP + proton + Phosphatidylglycerophosphate (15-methyl-hexadecanoyl, iso-C17) in the cytosol. isoheptadecanoyl-CDPdiacylglycerolsn-glycerol-3-phosphate 3-phosphatidyltransferase (EC 2.7.8.5), encoded by ERR1022339.contigs.RAST.CDS.105 or ERR1022339.contigs.RAST.CDS.2462 or ERR1022339.contigs.RAST.CDS.2801. MetaNetX MNXR28716.
- Water + Phosphatidylglycerophosphate (15-methyl-hexadecanoyl, iso-C17) → Phosphatidylglycerol (15-methyl-hexadecanoyl, iso-C17) + hydrogenphosphate in the cytosol. isoheptadecanoyl-Phosphatidylglycerophosphate phosphohydrolase (EC 3.1.3.27), encoded by ERR1022339.contigs.RAST.CDS.2206. MetaNetX MNXR28722.
- CDP-1,2-diisoheptadecanoylglycerol (15-methyl-hexadecanoyl, iso-C17) + L-serine → CMP + proton + Phosphatidylserine (15-methyl-hexadecanoyl, iso-C17) in the cytosol. isoheptadecanoyl-CDPdiacylglycerol-serine O-phosphatidyltransferase (EC 2.7.8.8), encoded by ERR1022339.contigs.RAST.CDS.1614. MetaNetX MNXR28683.
- proton + Phosphatidylserine (15-methyl-hexadecanoyl, iso-C17) → Carbon dioxide + Phosphatidylethanolamine (15-methyl-hexadecanoyl, iso-C17) in the cytosol. isoheptadecanoyl-phosphatidylserine decarboxylase (EC 4.1.1.65), encoded by ERR1022339.contigs.RAST.CDS.1613. MetaNetX MNXR28689.
- CTP + Glycerol 3-phosphate + proton → CDPglycerol + Diphosphate in the cytosol. glycerol-3-phosphate cytidylyltransferase (EC 2.7.7.39), encoded by ERR1022339.contigs.RAST.CDS.3477. MetaNetX MNXR99874.
- Glycerol 3-phosphate + Nicotinamide adenine dinucleotide ⇌ Dihydroxyacetone phosphate + proton + Nicotinamide adenine dinucleotide - reduced in the cytosol. Glycerol-3-Phosphate Dehydrogenase (NAD) (EC 1.1.1.94), encoded by ERR1022339.contigs.RAST.CDS.3403. MetaNetX MNXR2438.
- Glycerol 3-phosphate + Nicotinamide adenine dinucleotide phosphate → Dihydroxyacetone phosphate + proton + Nicotinamide adenine dinucleotide phosphate - reduced in the cytosol. glycerol-3-phosphate dehydrogenase (NADP) (EC 1.1.1.94), encoded by ERR1022339.contigs.RAST.CDS.3403. Rhea 11099; KEGG R00844; MetaNetX MNXR99877.
- CDP-1,2-ditetradecanoylglycerol + L-serine → CMP + proton + phosphatidylserine (ditetradecanoyl, n-C14:0) in the cytosol. Phosphatidylserine syntase (n-C14:0) (EC 2.7.8.8), encoded by ERR1022339.contigs.RAST.CDS.1614. MetaNetX MNXR69813.
- proton + phosphatidylserine (ditetradecanoyl, n-C14:0) → Carbon dioxide + phosphatidylethanolamine (ditetradecanoyl, n-C14:0) in the cytosol. Phosphatidylserine decarboxylase (n-C14:0) (EC 4.1.1.65), encoded by ERR1022339.contigs.RAST.CDS.1613. MetaNetX MNXR69802.
- sn-Glycero-3-phosphocholine + Water → Choline + Glycerol 3-phosphate + proton in the cytosol. Glycerophosphodiester Phosphodiesterase (Glycerophosphocholine) (EC 3.1.4.2, 3.1.4.46), encoded by ERR1022339.contigs.RAST.CDS.2266 or ERR1022339.contigs.RAST.CDS.2127 or ERR1022339.contigs.RAST.CDS.3115. Rhea 16064; KEGG R01030; MetaNetX MNXR100410.
- 1-Acyl-sn-glycero-3-phosphoethanolamine (n-C12:0) + Water → laurate + sn-Glycero-3-phosphoethanolamine + proton in the cytosol. Lysophospholipase L1 (2-acylglycerophosphoethanolamine, n-C12:0) (EC 3.1.1.5), encoded by ERR1022339.contigs.RAST.CDS.870. MetaNetX MNXR94194.
- sn-Glycero-3-phosphoethanolamine + Water → Ethanolamine + Glycerol 3-phosphate + proton in the cytosol. Glycerophosphodiester phosphodiesterase (Glycerophosphoethanolamine) (EC 3.1.4.46), encoded by ERR1022339.contigs.RAST.CDS.3115 or ERR1022339.contigs.RAST.CDS.2127 or ERR1022339.contigs.RAST.CDS.2266. MetaNetX MNXR2803.
- 1-Acyl-sn-glycero-3-phosphoethanolamine (n-C14:0) + Water → sn-Glycero-3-phosphoethanolamine + proton + tetradecanoate (n-C14:0) in the cytosol. Lysophospholipase L1 (2-acylglycerophosphoethanolamine, n-C14:0) (EC 3.1.1.5), encoded by ERR1022339.contigs.RAST.CDS.870. MetaNetX MNXR3277.
- 1-Acyl-sn-glycero-3-phosphoethanolamine (n-C14:1) + Water → sn-Glycero-3-phosphoethanolamine + proton + tetradecenoate (n-C14:1) in the cytosol. Lysophospholipase L1 (2-acylglycerophosphoethanolamine, n-C14:1) (EC 3.1.1.5), encoded by ERR1022339.contigs.RAST.CDS.870. MetaNetX MNXR94195.
- 1-Acyl-sn-glycero-3-phosphoethanolamine (n-C16:0) + Water → sn-Glycero-3-phosphoethanolamine + proton + Hexadecanoate (n-C16:0) in the cytosol. Lysophospholipase L1 (2-acylglycerophosphoethanolamine, n-C16:0) (EC 3.1.1.5), encoded by ERR1022339.contigs.RAST.CDS.870. MetaNetX MNXR3279.
- 1-Acyl-sn-glycero-3-phosphoethanolamine (n-C16:1) + Water → sn-Glycero-3-phosphoethanolamine + proton + Hexadecenoate (n-C16:1) in the cytosol. Lysophospholipase L1 (2-acylglycerophosphoethanolamine, n-C16:1) (EC 3.1.1.5), encoded by ERR1022339.contigs.RAST.CDS.870. MetaNetX MNXR94196.
- 1-Acyl-sn-glycero-3-phosphoethanolamine (n-C18:0) + Water → sn-Glycero-3-phosphoethanolamine + proton + octadecanoate (n-C18:0) in the cytosol. Lysophospholipase L1 (2-acylglycerophosphoethanolamine, n-C18:0) (EC 3.1.1.5), encoded by ERR1022339.contigs.RAST.CDS.870. MetaNetX MNXR80382.
- 1-Acyl-sn-glycero-3-phosphoethanolamine (n-C18:1) + Water → sn-Glycero-3-phosphoethanolamine + proton + octadecenoate (n-C18:1) in the cytosol. Lysophospholipase L1 (2-acylglycerophosphoethanolamine, n-C18:1) (EC 3.1.1.5), encoded by ERR1022339.contigs.RAST.CDS.870. MetaNetX MNXR80383.
- 1-Acyl-sn-glycero-3-phosphoglycerol (n-C12:0) + Water → laurate + Glycerophosphoglycerol + proton in the cytosol. Lysophospholipase L1 (2-acylglycerophosphoglycerol, n-C12:0) (EC 3.1.1.5), encoded by ERR1022339.contigs.RAST.CDS.870. MetaNetX MNXR94197.
- Glycerophosphoglycerol + Water → Glycerol 3-phosphate + Glycerol + proton in the cytosol. Glycerophosphodiester phosphodiesterase (Glycerophosphoglycerol) (EC 3.1.4.46), encoded by ERR1022339.contigs.RAST.CDS.2127 or ERR1022339.contigs.RAST.CDS.2266 or ERR1022339.contigs.RAST.CDS.3115. MetaNetX MNXR69183.
- 1-Acyl-sn-glycero-3-phosphoglycerol (n-C14:0) + Water → Glycerophosphoglycerol + proton + tetradecanoate (n-C14:0) in the cytosol. Lysophospholipase L1 (2-acylglycerophosphoglycerol, n-C14:0) (EC 3.1.1.5), encoded by ERR1022339.contigs.RAST.CDS.870. MetaNetX MNXR94198.
- 1-Acyl-sn-glycero-3-phosphoglycerol (n-C14:1) + Water → Glycerophosphoglycerol + proton + tetradecenoate (n-C14:1) in the cytosol. Lysophospholipase L1 (2-acylglycerophosphoglycerol, n-C14:1) (EC 3.1.1.5), encoded by ERR1022339.contigs.RAST.CDS.870. MetaNetX MNXR94199.
- 1-Acyl-sn-glycero-3-phosphoglycerol (n-C16:0) + Water → Glycerophosphoglycerol + proton + Hexadecanoate (n-C16:0) in the cytosol. Lysophospholipase L1 (2-acylglycerophosphoglycerol, n-C16:0) (EC 3.1.1.5), encoded by ERR1022339.contigs.RAST.CDS.870. MetaNetX MNXR94200.
- 1-Acyl-sn-glycero-3-phosphoglycerol (n-C16:1) + Water → Glycerophosphoglycerol + proton + Hexadecenoate (n-C16:1) in the cytosol. Lysophospholipase L1 (2-acylglycerophosphoglycerol, n-C16:1) (EC 3.1.1.5), encoded by ERR1022339.contigs.RAST.CDS.870. MetaNetX MNXR94201.
- 1-Acyl-sn-glycero-3-phosphoglycerol (n-C18:0) + Water → Glycerophosphoglycerol + proton + octadecanoate (n-C18:0) in the cytosol. Lysophospholipase L1 (2-acylglycerophosphoglycerol, n-C18:0) (EC 3.1.1.5), encoded by ERR1022339.contigs.RAST.CDS.870. MetaNetX MNXR94202.
- 1-Acyl-sn-glycero-3-phosphoglycerol (n-C18:1) + Water → Glycerophosphoglycerol + proton + octadecenoate (n-C18:1) in the cytosol. Lysophospholipase L1 (2-acylglycerophosphoglycerol, n-C18:1) (EC 3.1.1.5), encoded by ERR1022339.contigs.RAST.CDS.870. MetaNetX MNXR69346.
- 2-dodecanoyl-sn-glycerol 3-phosphate + Water → laurate + Glycerol 3-phosphate + 2 proton in the cytosol. Lysophospholipase L2 (2-acylglycerophosphotidate, n-C12:0) (EC 3.1.1.5), encoded by ERR1022339.contigs.RAST.CDS.870. MetaNetX MNXR69347.
- 2-tetradecanoyl-sn-glycerol 3-phosphate + Water → Glycerol 3-phosphate + 2 proton + tetradecanoate (n-C14:0) in the cytosol. Lysophospholipase L2 (2-acylglycerophosphotidate, n-C14:0) (EC 3.1.1.5), encoded by ERR1022339.contigs.RAST.CDS.870. MetaNetX MNXR69348.
- 2-tetradec-7-enoyl-sn-glycerol 3-phosphate + Water → Glycerol 3-phosphate + 2 proton + tetradecenoate (n-C14:1) in the cytosol. Lysophospholipase L2 (2-acylglycerophosphotidate, n-C14:1) (EC 3.1.1.5), encoded by ERR1022339.contigs.RAST.CDS.870. MetaNetX MNXR69349.
- 2-hexadecanoyl-sn-glycerol 3-phosphate + Water → Glycerol 3-phosphate + 2 proton + Hexadecanoate (n-C16:0) in the cytosol. Lysophospholipase L2 (2-acylglycerophosphotidate, n-C16:0) (EC 3.1.1.5), encoded by ERR1022339.contigs.RAST.CDS.870. MetaNetX MNXR83224.
- 2-hexadec-9-enoyl-sn-glycerol 3-phosphate + Water → Glycerol 3-phosphate + 2 proton + Hexadecenoate (n-C16:1) in the cytosol. Lysophospholipase L2 (2-acylglycerophosphotidate, n-C16:1) (EC 3.1.1.5), encoded by ERR1022339.contigs.RAST.CDS.870. MetaNetX MNXR80385.
- 2-octadecanoyl-sn-glycerol 3-phosphate + Water → Glycerol 3-phosphate + 2 proton + octadecanoate (n-C18:0) in the cytosol. Lysophospholipase L2 (2-acylglycerophosphotidate, n-C18:0) (EC 3.1.1.5), encoded by ERR1022339.contigs.RAST.CDS.870. MetaNetX MNXR83225.
- 2-octadec-11-enoyl-sn-glycerol 3-phosphate + Water → Glycerol 3-phosphate + 2 proton + octadecenoate (n-C18:1) in the cytosol. Lysophospholipase L2 (2-acylglycerophosphotidate, n-C18:1) (EC 3.1.1.5), encoded by ERR1022339.contigs.RAST.CDS.870. MetaNetX MNXR69352.
- 2-Acyl-sn-glycero-3-phosphoethanolamine (n-C12:0) + Water → laurate + sn-Glycero-3-phosphoethanolamine + proton in the cytosol. Lysophospholipase L2 (2-acylglycerophosphoethanolamine, n-C12:0) (EC 3.1.1.5), encoded by ERR1022339.contigs.RAST.CDS.870. MetaNetX MNXR94217.
- 2-Acyl-sn-glycero-3-phosphoethanolamine (n-C14:0) + Water → sn-Glycero-3-phosphoethanolamine + proton + tetradecanoate (n-C14:0) in the cytosol. Lysophospholipase L2 (2-acylglycerophosphoethanolamine, n-C14:0) (EC 3.1.1.5), encoded by ERR1022339.contigs.RAST.CDS.870. MetaNetX MNXR3312.
- 2-Acyl-sn-glycero-3-phosphoethanolamine (n-C14:1) + Water → sn-Glycero-3-phosphoethanolamine + proton + tetradecenoate (n-C14:1) in the cytosol. Lysophospholipase L2 (2-acylglycerophosphoethanolamine, n-C14:1) (EC 3.1.1.5), encoded by ERR1022339.contigs.RAST.CDS.870. MetaNetX MNXR94218.
- 2-Acyl-sn-glycero-3-phosphoethanolamine (n-C16:0) + Water → sn-Glycero-3-phosphoethanolamine + proton + Hexadecanoate (n-C16:0) in the cytosol. Lysophospholipase L2 (2-acylglycerophosphoethanolamine, n-C16:0) (EC 3.1.1.5), encoded by ERR1022339.contigs.RAST.CDS.870. MetaNetX MNXR69370.
- 2-Acyl-sn-glycero-3-phosphoethanolamine (n-C16:1) + Water → sn-Glycero-3-phosphoethanolamine + proton + Hexadecenoate (n-C16:1) in the cytosol. Lysophospholipase L2 (2-acylglycerophosphoethanolamine, n-C16:1) (EC 3.1.1.5), encoded by ERR1022339.contigs.RAST.CDS.870. MetaNetX MNXR94219.
- 2-Acyl-sn-glycero-3-phosphoethanolamine (n-C18:0) + Water → sn-Glycero-3-phosphoethanolamine + proton + octadecanoate (n-C18:0) in the cytosol. Lysophospholipase L2 (2-acylglycerophosphoethanolamine, n-C18:0) (EC 3.1.1.5), encoded by ERR1022339.contigs.RAST.CDS.870. MetaNetX MNXR69371.
- 2-Acyl-sn-glycero-3-phosphoethanolamine (n-C18:1) + Water → sn-Glycero-3-phosphoethanolamine + proton + octadecenoate (n-C18:1) in the cytosol. Lysophospholipase L2 (2-acylglycerophosphoethanolamine, n-C18:1) (EC 3.1.1.5), encoded by ERR1022339.contigs.RAST.CDS.870. MetaNetX MNXR94220.
- 2-Acyl-sn-glycero-3-phosphoglycerol (n-C12:0) + Water → laurate + Glycerophosphoglycerol + proton in the cytosol. Lysophospholipase L2 (2-acylglycerophosphoglycerol, n-C12:0) (EC 3.1.1.5), encoded by ERR1022339.contigs.RAST.CDS.870. MetaNetX MNXR94221.
- 2-Acyl-sn-glycero-3-phosphoglycerol (n-C14:0) + Water → Glycerophosphoglycerol + proton + tetradecanoate (n-C14:0) in the cytosol. Lysophospholipase L2 (2-acylglycerophosphoglycerol, n-C14:0) (EC 3.1.1.5), encoded by ERR1022339.contigs.RAST.CDS.870. MetaNetX MNXR94222.
- 2-Acyl-sn-glycero-3-phosphoglycerol (n-C14:1) + Water → Glycerophosphoglycerol + proton + tetradecenoate (n-C14:1) in the cytosol. Lysophospholipase L2 (2-acylglycerophosphoglycerol, n-C14:1) (EC 3.1.1.5), encoded by ERR1022339.contigs.RAST.CDS.870. MetaNetX MNXR94223.
- 2-Acyl-sn-glycero-3-phosphoglycerol (n-C16:0) + Water → Glycerophosphoglycerol + proton + Hexadecanoate (n-C16:0) in the cytosol. Lysophospholipase L2 (2-acylglycerophosphoglycerol, n-C16:0) (EC 3.1.1.5), encoded by ERR1022339.contigs.RAST.CDS.870. MetaNetX MNXR94224.
- 2-Acyl-sn-glycero-3-phosphoglycerol (n-C16:1) + Water → Glycerophosphoglycerol + proton + Hexadecenoate (n-C16:1) in the cytosol. Lysophospholipase L2 (2-acylglycerophosphoglycerol, n-C16:1) (EC 3.1.1.5), encoded by ERR1022339.contigs.RAST.CDS.870. MetaNetX MNXR94225.
- 2-Acyl-sn-glycero-3-phosphoglycerol (n-C18:0) + Water → Glycerophosphoglycerol + proton + octadecanoate (n-C18:0) in the cytosol. Lysophospholipase L2 (2-acylglycerophosphoglycerol, n-C18:0) (EC 3.1.1.5), encoded by ERR1022339.contigs.RAST.CDS.870. MetaNetX MNXR94226.
- 2-Acyl-sn-glycero-3-phosphoglycerol (n-C18:1) + Water → Glycerophosphoglycerol + proton + octadecenoate (n-C18:1) in the cytosol. Lysophospholipase L2 (2-acylglycerophosphoglycerol, n-C18:1) (EC 3.1.1.5), encoded by ERR1022339.contigs.RAST.CDS.870. MetaNetX MNXR94227.